AGORA2 Escherichia coli DEC2E: Butanoate metabolism
Organism: Escherichia coli DEC2E
10 reactions and 11 genes.

1. 2-hydroxyglutarate dehydrogenase, EC 1.1.99.2
   2-Oxoglutarate + H+ + NADH <-> 2-hydroxyglutarate + NAD+  (cytosol)
   Genes: WP_001339309.1

2. (S)-3-Hydroxybutanoyl-coa[c] 3-epimerase, EC 5.1.2.3
   (S)-3-hydroxybutanoyl-CoA(4-) <-> (R)-3-hydroxybutanoyl-CoA(4-)  (cytosol)
   Genes: (BD19_RS03375 or BD19_RS11450) or (BD19_RS03375 or BD19_RS11450)

3. Acetyl-CoA:acetoacetyl-CoA transferase, reversible, EC 2.8.3.8
   Acetoacetyl-CoA + Acetate <-> Acetoacetate + Acetyl-CoA  (cytosol)
   Genes: (BD19_RS15450 or BD19_RS12005) and (BD19_RS12010 or BD19_RS15450)

4. (R)-3-Hydroxybutanoate:NAD+ oxidoreductase, EC 1.1.1.30
   (R)-3-hydroxybutyrate + NAD+ <-> Acetoacetate + H+ + NADH  (cytosol)
   Genes: BD19_RS09600

5. Acetyl-CoA:butyrate-CoA transferase, reversible, EC 2.8.3.8
   Acetate + Butanoyl-CoA <-> Acetyl-CoA + Butyrate  (cytosol)
   Genes: (BD19_RS12010 or BD19_RS15450) and (BD19_RS15450 or BD19_RS12005)

6. glutaryl-CoA dehydrogenase, EC 1.3.8.6
   FAD + glutaryl-CoA(5-) + H+ -> crotonoyl-CoA(4-) + CO2 + FADH2  (cytosol)

7. acyl-CoA dehydrogenase (butanoyl-CoA), EC 1.3.8.1
   crotonoyl-CoA(4-) + H+ + NADH <-> Butanoyl-CoA + NAD+  (cytosol)
   Genes: BD19_RS22370

8. malate decarboxylating oxidoreductase (decarboxylating), EC 1.1.1.83
   D-Malate + NAD+ -> CO2 + NADH + Pyruvate  (cytosol)
   Genes: BD19_RS14720 and BD19_RS14720

9. succinate-semialdehyde dehydrogenase (NAD), reversible, EC 1.2.1.16, 1.2.1.24
   H2O + NAD+ + Succinic semialdehyde <-> 2 H+ + NADH + Succinate  (cytosol)
   Genes: BD19_RS16105

10. succinate-semialdehyde dehydrogenase (NADP), reversible, EC 1.2.1.16
   H2O + NADP+ + Succinic semialdehyde <-> 2 H+ + NADPH + Succinate  (cytosol)
   Genes: BD19_RS09980

Genes: WP_001339309.1, BD19_RS03375, BD19_RS11450, BD19_RS15450, BD19_RS12005, BD19_RS12010, BD19_RS22370, BD19_RS09600, BD19_RS14720, BD19_RS16105, BD19_RS09980